Thiamine metabolism in Blautia sp. CAG:257
Subsystem of 1262756.0 (lanl/friendlyNets), a genome-scale metabolic model of Blautia sp. CAG:257. It holds 9 reactions and 7 genes.
The model file names no subsystems; reactions are grouped by the subsystem or pathway that their identifiers have in BiGG, VMH, KEGG or MetaCyc, so a group may be only a fragment of its pathway.

1. ATP:4-amino-5-hydroxymethyl-2-methylpyrimidine 5-phosphotransferase, EC 2.7.1.49
   Toxopyrimidine + ATP => 4-Amino-5-phosphomethyl-2-methylpyrimidine + ADP + H+  (cytosol)
   Genes: CDA06314.1

2. ATP:4-amino-2-methyl-5-phosphomethylpyrimidine phosphotransferase, EC 2.7.4.7
   ATP + H+ + 4-Amino-5-phosphomethyl-2-methylpyrimidine => ADP + 4-Amino-2-methyl-5-diphosphomethylpyrimidine  (cytosol)
   Genes: CDA06314.1

3. 2-methyl-4-amino-5-hydroxymethylpyrimidine-diphosphate:4-methyl-5-(2-phosphoethyl)-thiazole 2-methyl-4-aminopyridine-5-methenyltransferase, EC 2.5.1.3
   4-Methyl-5--2-phosphoethyl-thiazole + 4-Amino-2-methyl-5-diphosphomethylpyrimidine => Thiamine phosphate + PPi  (cytosol)
   Genes: CDA06313.1

4. ATP:thiamin-phosphate phosphotransferase, EC 2.7.4.16
   ATP + H+ + Thiamine phosphate => ADP + TPP  (cytosol)
   Genes: CDA06287.1

5. thiamine-phosphate diphosphorylase, EC 2.5.1.3
   2 H+ + 4-Amino-2-methyl-5-diphosphomethylpyrimidine + 2-(2-Carboxy-4-methylthiazol-5-yl)ethyl phosphate => CO2 + PPi + Thiamine phosphate  (cytosol)
   Genes: CDA06313.1

6. thiC (gene name), EC 4.1.99.17
   S-Adenosyl-L-methionine + AIR <=> CO + Formate + L-Methionine + H+ + 4-Amino-5-phosphomethyl-2-methylpyrimidine + 5'-Deoxyadenosine  (cytosol)
   Genes: CDA06315.1

7. ATP:thiamine diphosphotransferase, EC 2.7.6.2
   Thiamin + ATP => TPP + AMP + H+  (cytosol)
   Genes: CDA05586.1

8. 1-Deoxy-D-xylulose-5-phosphate pyruvate-lyase (carboxylating), EC 2.2.1.7
   Pyruvate + H+ + Glyceraldehyde3-phosphate => CO2 + 1-deoxy-D-xylulose5-phosphate  (cytosol)
   Genes: CDA06416.1

9. 2-(2-carboxy-4-methylthiazol-5-yl)ethyl phosphate isomerase, EC 5.3.99.10
   (2R,5Z)-4-methyl-5-[2-(phosphonatooxy)ethylidene]-2,5-dihydro-1,3-thiazole-2-carboxylate => 2-(2-Carboxy-4-methylthiazol-5-yl)ethyl phosphate  (cytosol)
   Genes: CDA06312.1

Genes: CDA06313.1, CDA06314.1, CDA05586.1, CDA06416.1, CDA06287.1, CDA06312.1, CDA06315.1